Fatty acid biosynthesis in [Ruminococcus] sp. CAG:17 / Blautia sp. 2789STDY5608880 (metagenomic species pangenome msp_0065)
Subsystem of Gut microbiome atlas model msp_0065, a genome-scale metabolic model of [Ruminococcus] sp. CAG:17 / Blautia sp. 2789STDY5608880 (metagenomic species pangenome msp_0065). It holds 37 reactions.
The model file names no subsystems; reactions are grouped by the subsystem or pathway that their identifiers have in BiGG, VMH, KEGG or MetaCyc, so a group may be only a fragment of its pathway.

reaction | equation | compartment | EC | gene rule | PMID
rxn00533: Acetyl-CoA:carbon-dioxide ligase (ADP-forming) | ATP + Acetyl-CoA + H2CO3 ⇌ ADP + Phosphate + H+ + Malonyl-CoA | cytosol | 6.4.1.2 | - | -
rxn05465: malonyl-ACP:[acyl-carrier-protein] transferase | Malonyl-CoA + ACP ⇌ CoA + Malonyl-acyl-carrierprotein- | cytosol | 2.3.1.0, 2.3.1.39, 2.3.1.85, 2.3.1.86 | - | -
rxn05343: Octanoyl-[acyl-carrier protein]:malonyl-[acyl-carrier-protein] | H+ + Octanoyl-ACP + Malonyl-acyl-carrierprotein- → CO2 + 3-oxodecanoyl-acp + ACP | cytosol | 2.3.1.41, 2.3.1.85, 2.3.1.86, 2.3.1.179, 2.3.1.180 | - | -
rxn05338: (3R)-3-Hydroxydecanoyl-[acyl-carrier-protein]:NADP+ oxidoreductase | NADPH + H+ + 3-oxodecanoyl-acp → NADP + (R)-3-Hydroxydecanoyl-[acyl-carrier protein] | cytosol | 1.1.1.100, 2.3.1.85, 2.3.1.86 | - | -
rxn05333: (3R)-3-Hydroxybutanoyl-[acyl-carrier-protein] hydro-lyase | (R)-3-Hydroxydecanoyl-[acyl-carrier protein] ⇌ H2O + (2E)-Decenoyl-[acp] | cytosol | 2.3.1.85, 2.3.1.86, 4.2.1.58, 4.2.1.60, 4.2.1.61 | - | -
rxn05327: Decanoyl-[acyl-carrier protein]:malonyl-CoA | NADH + H+ + (2E)-Decenoyl-[acp] → NAD + Decanoyl-ACP | cytosol | 1.3.1.9, 2.3.1.86 | - | -
rxn05348: Decanoyl-[acyl-carrier protein]:malonyl-[acyl-carrier-protein] | H+ + Decanoyl-ACP + Malonyl-acyl-carrierprotein- → CO2 + 3-oxododecanoyl-acp + ACP | cytosol | 2.3.1.41, 2.3.1.85, 2.3.1.86, 2.3.1.179, 2.3.1.180 | - | -
rxn05340: (3R)-3-Hydroxydodecanoyl-[acyl-carrier-protein]:NADP+ oxidoreductase | NADPH + H+ + 3-oxododecanoyl-acp → NADP + D-3-Hydroxydodecanoyl-[acp] | cytosol | 1.1.1.100, 2.3.1.85, 2.3.1.86 | - | -
rxn05331: (3R)-3-Hydroxybutanoyl-[acyl-carrier-protein] hydro-lyase | D-3-Hydroxydodecanoyl-[acp] ⇌ H2O + (2E)-Dodecenoyl-[acp] | cytosol | 2.3.1.85, 2.3.1.86, 4.2.1.58, 4.2.1.60, 4.2.1.61 | - | -
rxn05324: Dodecanoyl-[acyl-carrier protein]:malonyl-CoA | NADH + H+ + (2E)-Dodecenoyl-[acp] → NAD + Dodecanoyl-ACP | cytosol | 1.3.1.9, 2.3.1.86 | - | -
rxn05345: dodecanoyl-[acyl-carrier-protein]:malonyl-[acyl-carrier-protein] | H+ + Dodecanoyl-ACP + Malonyl-acyl-carrierprotein- → CO2 + 3-oxotetradecanoyl-acp + ACP | cytosol | 2.3.1.41, 2.3.1.85, 2.3.1.86, 2.3.1.179, 2.3.1.180 | - | -
rxn05342: (3R)-3-Hydroxytetradecanoyl-[acyl-carrier-protein]:NADP+ | NADPH + H+ + 3-oxotetradecanoyl-acp → NADP + HMA | cytosol | 1.1.1.100, 2.3.1.85, 2.3.1.86 | - | -
rxn05335: (3R)-3-Hydroxypalmitoyl-[acyl-carrier-protein] hydro-lyase | HMA ⇌ H2O + (2E)-Tetradecenoyl-[acp] | cytosol | 2.3.1.85, 2.3.1.86, 4.2.1.61 | - | -
rxn05323: Tetradecanoyl-[acyl-carrier protein]:malonyl-CoA | NADH + H+ + (2E)-Tetradecenoyl-[acp] → NAD + Myristoyl-ACP | cytosol | 1.3.1.9, 2.3.1.86 | - | -
rxn05344: Tetradecanoyl-[acyl-carrier protein]:malonyl-[acyl-carrier-protein] | H+ + Myristoyl-ACP + Malonyl-acyl-carrierprotein- → CO2 + 3-oxohexadecanoyl-acp + ACP | cytosol | 2.3.1.41, 2.3.1.85, 2.3.1.86, 2.3.1.179, 2.3.1.180 | - | -
rxn05336: (3R)-3-Hydroxypalmitoyl-[acyl-carrier-protein]:NADP+ oxidoreductase | NADPH + H+ + 3-oxohexadecanoyl-acp → NADP + R-3-hydroxypalmitoyl-acyl-carrierprotein- | cytosol | 1.1.1.100, 2.3.1.85, 2.3.1.86 | - | -
rxn05332: (3R)-3-Hydroxypalmitoyl-[acyl-carrier-protein] hydro-lyase | R-3-hydroxypalmitoyl-acyl-carrierprotein- ⇌ H2O + (2E)-Hexadecenoyl-[acp] | cytosol | 2.3.1.85, 2.3.1.86, 4.2.1.61 | - | -
rxn05328: Hexadecanoyl-[acyl-carrier protein]:malonyl-CoA | NADH + H+ + (2E)-Hexadecenoyl-[acp] → NAD + hexadecanoyl-acp | cytosol | 1.3.1.9, 2.3.1.86 | - | -
rxn06556: Dodecanoyl-[acyl-carrier-protein] hydrolase | H2O + Dodecanoyl-ACP → H+ + ddca + ACP | cytosol | 3.1.2.21, 3.1.2.14 | - | -
rxn08433: fatty-acyl-ACP hydrolase | H2O + Decanoyl-ACP → H+ + Decanoate + ACP | cytosol | 3.1.2.14, 3.1.2.- | - | -
rxn05346: butyryl-[acyl-carrier protein]:malonyl-[acyl-carrier-protein] | H+ + Butyryl-ACP + Malonyl-acyl-carrierprotein- → CO2 + 3-Oxohexanoyl-[acp] + ACP | cytosol | 2.3.1.41, 2.3.1.85, 2.3.1.86, 2.3.1.179, 2.3.1.180 | - | -
rxn05337: (3R)-3-Hydroxyhexanoyl-[acyl-carrier-protein]:NADP+ oxidoreductase | NADPH + H+ + 3-Oxohexanoyl-[acp] → NADP + D-3-Hydroxyhexanoyl-[acp] | cytosol | 1.1.1.100, 2.3.1.85, 2.3.1.86 | - | -
rxn05330: (3R)-3-Hydroxybutanoyl-[acyl-carrier-protein] hydro-lyase | D-3-Hydroxyhexanoyl-[acp] ⇌ H2O + (2E)-Hexenoyl-[acp] | cytosol | 2.3.1.85, 2.3.1.86, 4.2.1.58 | - | -
rxn05326: Hexanoyl-[acyl-carrier protein]:malonyl-CoA | NADH + H+ + (2E)-Hexenoyl-[acp] → NAD + Hexanoyl-ACP | cytosol | 1.3.1.9, 2.3.1.86 | - | -
rxn05350: hexanoyl-[acyl-carrier protein]:malonyl-[acyl-carrier-protein] | H+ + Hexanoyl-ACP + Malonyl-acyl-carrierprotein- → CO2 + 3-oxooctanoyl-acp + ACP | cytosol | 2.3.1.41, 2.3.1.85, 2.3.1.86, 2.3.1.179, 2.3.1.180 | - | -
rxn05341: (3R)-3-Hydroxyoctanoyl-[acyl-carrier-protein]:NADP+ oxidoreductase | NADPH + H+ + 3-oxooctanoyl-acp → NADP + (R)-3-Hydroxyoctanoyl-[acyl-carrier protein] | cytosol | 1.1.1.100, 2.3.1.85, 2.3.1.86 | - | -
rxn05334: (3R)-3-Hydroxybutanoyl-[acyl-carrier-protein] hydro-lyase | (R)-3-Hydroxyoctanoyl-[acyl-carrier protein] ⇌ H2O + (2E)-Octenoyl-[acp] | cytosol | 2.3.1.85, 2.3.1.86, 4.2.1.58, 4.2.1.59, 4.2.1.61 | - | -
rxn05325: Octanoyl-[acyl-carrier protein]:malonyl-CoA | NADH + H+ + (2E)-Octenoyl-[acp] → NAD + Octanoyl-ACP | cytosol | 1.3.1.9, 2.3.1.86 | - | -
rxn08438: fatty-acyl-ACP hydrolase | H2O + Octanoyl-ACP → H+ + octanoate + ACP | cytosol | 3.1.2.14, 3.1.2.- | - | -
rxn05347: Acyl-[acyl-carrier-protein]:malonyl-[acyl-carrier-protein] | H+ + Malonyl-acyl-carrierprotein- + Acetyl-ACP → CO2 + Acetoacetyl-ACP + ACP | cytosol | 2.3.1.41, 2.3.1.85, 2.3.1.86, 2.3.1.179, 2.3.1.180 | - | -
rxn05339: (3R)-3-Hydroxybutanoyl-[acyl-carrier protein]:NADP+ oxidoreductase | NADP + (R)-3-Hydroxybutanoyl-[acyl-carrier protein] ⇌ NADPH + H+ + Acetoacetyl-ACP | cytosol | 1.1.1.100, 2.3.1.85, 2.3.1.86 | - | -
rxn00947: Palmitate:CoA ligase (AMP-forming) | ATP + CoA + H+ + Palmitate → PPi + AMP + Palmitoyl-CoA | cytosol | 6.2.1.3 | - | -
rxn05329: (3R)-3-Hydroxybutanoyl-[acyl-carrier-protein] hydro-lyase | (R)-3-Hydroxybutanoyl-[acyl-carrier protein] ⇌ H2O + But-2-enoyl-[acyl-carrier protein] | cytosol | 4.2.1.58 | - | -
rxn05322: Butyryl-[acyl-carrier protein]:malonyl-CoA | NADH + H+ + But-2-enoyl-[acyl-carrier protein] → NAD + Butyryl-ACP | cytosol | 1.3.1.9, 2.3.1.86 | - | -
rxn07577: 3oxoacyl-acp reductase (c18:0) | NADPH + H+ + 3-Oxostearoyl-[acp] → NADP + 3-Hydroxystearoyl-[acp] | cytosol | 1.1.1.100 | - | -
rxn07578: 3hydroxyacyl-acp dehydratase (c18:0) | H2O + (2E)-Octadecenoyl-[acp] → 3-Hydroxystearoyl-[acp] | cytosol | 4.2.1.- | - | -
rxn07579 | NADH + H+ + (2E)-Octadecenoyl-[acp] → NAD + Stearoyl-[acyl-carrier protein] | cytosol | 1.3.1.- | - | -